# De Novo Triacylglycerol Biosynthesis TG(24:0/18:3(6Z,9Z,12Z)/20:3(5Z,8Z,11Z)) (SMP0020414, PW021289)

Organism: Homo sapiens
Category: Metabolite Pathway / Metabolic

## Summary
A triglyceride (TG, triacylglycerol, TAG, or triacylglyceride) is an ester derived from glycerol and three fatty acids. Triglycerides are the main constituents of body fat in humans and other animals, as well as vegetable fat. They are also present in the blood to enable the bidirectional transference of adipose fat and blood glucose from the liver, and are a major component of human skin oils. (Wikipedia) De novo biosynthesis of triglycerides is also known as the phosphatidic acid pathway, and it is mainly associated with the liver and adipose tissue. All membrane-localized enzymes are coloured dark green in the image. First, dihydroxyacetone phosphate (or glycerone phosphate) from glycolysis is used by the cytosolic enzyme glycerol-3-phosphate dehydrogenase [NAD(+)] to synthesize sn-glycerol 3-phosphate. Second, the mitochondrial outer membrane enzyme glycerol-3-phosphate acyltransferase esterifies an acyl-group to the sn-1 position of sn-glycerol 3-phosphate to form 1-acyl-sn-glycerol 3-phosphate (lysophosphatidic acid or LPA). The next three steps are localized to the endoplasmic reticulum membrane. The enzyme 1-acyl-sn-glycerol-3-phosphate acyltransferase converts LPA into phosphatidic acid (1,2-diacyl-sn-glycerol 3-phosphate) by esterifying an acyl-group to the sn-2 position of the glycerol backbone. Next, magnesium-dependent phosphatidate phosphatase catalyzes the conversion of phosphatidic acid into diacylglycerol. Last, the enzyme diacylglycerol O-acyltransferase synthesizes triacylglycerol from diacylglycerol and a fatty acyl-CoA.

## Reactions and transport
1. NADH + Dihydroxyacetone phosphate + Hydrogen Ion => NAD + Glycerol 3-phosphate; catalysed by Glycerol-3-phosphate dehydrogenase [NAD(+)], cytoplasmic (GPD1)
2. Tetracosanoyl-CoA + Glycerol 3-phosphate => Coenzyme A + LPA(24:0/0:0); catalysed by Glycerol-3-phosphate acyltransferase 1, mitochondrial (GPAM)
3. LPA(24:0/0:0) + gamma-Linolenoyl-CoA => Coenzyme A + PA(24:0/18:3(6Z,9Z,12Z)); catalysed by 1-acyl-sn-glycerol-3-phosphate acyltransferase alpha (AGPAT1)
4. Water + PA(24:0/18:3(6Z,9Z,12Z)) => DG(24:0/18:3(6Z,9Z,12Z)/0:0) + Phosphate; catalysed by Phosphatidate phosphatase LPIN1 (LPIN1)
5. DG(24:0/18:3(6Z,9Z,12Z)/0:0) + Meadoyl-CoA => Coenzyme A + TG(24:0/18:3(6Z,9Z,12Z)/20:3(5Z,8Z,11Z)); catalysed by Diacylglycerol O-acyltransferase 1 (DGAT1)

## Linked pathways
Glycolysis via Dihydroxyacetone phosphate

## Proteins
Glycerol-3-phosphate acyltransferase 1, mitochondrial (GPAM, Q9HCL2); Glycerol-3-phosphate dehydrogenase [NAD(+)], cytoplasmic (GPD1, P21695); 1-acyl-sn-glycerol-3-phosphate acyltransferase alpha (AGPAT1, Q99943); Diacylglycerol O-acyltransferase 1 (DGAT1, O75907); Phosphatidate phosphatase LPIN1 (LPIN1, Q14693)

## Metabolites
Coenzyme A; DG(24:0/18:3(6Z,9Z,12Z)/0:0); Dihydroxyacetone phosphate; Glycerol 3-phosphate; Hydrogen Ion; LPA(24:0/0:0); Meadoyl-CoA; NAD; NADH; PA(24:0/18:3(6Z,9Z,12Z)); Phosphate; TG(24:0/18:3(6Z,9Z,12Z)/20:3(5Z,8Z,11Z)); Tetracosanoyl-CoA; Water; gamma-Linolenoyl-CoA

## References
PMID 18238778, PMID 21873652, PMID 16214399, PMID 8944226, PMID 24549054, PMID 7772607, PMID 14702039, PMID 17974005